1249653.3 (emmamglass/PATHGENN): Alanine, aspartate and glutamate metabolism
Organism: Ehrlichia chaffeensis str. Liberty
12 reactions and 13 genes.
The model file names no subsystems; reactions are grouped by the subsystem or pathway that their identifiers have in BiGG, VMH, KEGG or MetaCyc, so a group may be only a fragment of its pathway.
The model names genes by KEGG entries, such as ech:ECH_0680. These are probably homologs, not this organism's own genes.

- L-Aspartate + Citrulline + ATP => PPi + AMP + L-Argininosuccinate + 2 H+ in the cytosol. ARGSS (EC 6.3.4.5), encoded by ech:ECH_0680.
- L-Argininosuccinate <=> L-Arginine + Fumarate in the cytosol. 2-(Nomega-L-arginino)succinate arginine-lyase (fumarate-forming) (EC 4.3.2.1), encoded by ech:ECH_0937.
- 2-Oxosuccinamate + H2O <=> NH3 + Oxaloacetate in the cytosol. 2-Oxosuccinamate amidohydrolase (EC 3.5.1.-, 3.5.1.3), encoded by hgn:E6W36_08880.
- 2-Oxoglutarate + L-Aspartate <=> L-Glutamate + Oxaloacetate in the cytosol. 2-oxoglutarate-glutamate aminotransferase (EC 2.6.1.1), encoded by ech:ECH_0732.
- H2O + NAD + L-Glutamate <=> NADH + NH3 + 2-Oxoglutarate + H+ in the cytosol. L-Glutamate:NAD+ oxidoreductase (deaminating) (EC 1.4.1.2, 1.4.1.3, 1.4.1.4), encoded by ech:ECH_0771.
- 2-Oxoglutaramate + H2O <=> NH3 + 2-Oxoglutarate in the cytosol. 2-Oxoglutaramate amidohydrolase (EC 3.5.1.-, 3.5.1.111, 3.5.1.3), encoded by hgn:E6W36_08880.
- NADP + 2 L-Glutamate <=> NADPH + 2-Oxoglutarate + L-Glutamine + H+ in the cytosol. GOGAT (EC 1.4.1.13), encoded by cex:CSE_04160 or dori:FH5T_11755.
- H2O + NADP + L-Glutamate <=> NADPH + NH3 + 2-Oxoglutarate + H+ in the cytosol. Glutamate Dehydrogenase 2 (EC 1.4.1.3, 1.4.1.4), encoded by cex:CSE_04160 or dori:FH5T_11755.
- H2O + L-Glutamine => NH3 + L-Glutamate in the cytosol. GLUN (EC 3.5.1.2, 3.5.1.38, 6.3.5.4), encoded by ech:ECH_0503 or haxi:HAALTHF_04080n or ech:ECH_0378.
- ATP + NH3 + L-Glutamate => ADP + Phosphate + L-Glutamine + H+ in the cytosol. Glutamate-Ammonia Ligase (EC 6.3.1.2), encoded by ech:ECH_0089 or ech:ECH_0983.
- 1-Pyrroline-5-carboxylate + 2 H2O + NADP <=> NADPH + L-Glutamate + H+ in the cytosol. (S)-1-Pyrroline-5-Carboxylate:Nadp+ Oxidoreductase (EC 1.5.1.12), encoded by echl:ECHLIB_0466.
- 2 H2O + NAD + 1-Pyrroline-5-carboxylate <=> NADH + L-Glutamate + H+ in the cytosol. 1-Pyrroline-5-Carboxylate Dehydrogenase (EC 1.5.1.12), encoded by echl:ECHLIB_0466.